Pyruvate metabolism in Fusobacterium nucleatum
Subsystem of 155615.5 (emmamglass/Bacterial_Pathogens_GENRE_Database), a genome-scale metabolic model of Fusobacterium nucleatum. It holds 7 reactions and 11 genes.
The model file names no subsystems; reactions are grouped by the subsystem or pathway that their identifiers have in BiGG, VMH, KEGG or MetaCyc, so a group may be only a fragment of its pathway.
The model names genes by KEGG entries, such as ssif:AL483_04090. These are probably homologs, not this organism's own genes.

1. Glyoxalase Ii (rxn33079_c), EC 3.1.2.6
   (R)-S-Lactoylglutathione + H2O ⇌ GSH + D-Lactate + H+  (cytosol)
   Genes: ssif:AL483_04090 or fnt:HMPREF0405_00630 or haxi:HAALTHF_35130n

2. (R)-S-Lactoylglutathione methylglyoxal-lyase (isomerizing) (rxn38132_c), EC 4.4.1.5
   (R)-S-Lactoylglutathione ⇌ 2-Oxopropanal + GSH  (cytosol)
   Genes: fnc:HMPREF0946_00509 or fnt:HMPREF0405_00398

3. D-Lactate Dehydrogenase (rxn34235_c), EC 1.1.1.28
   NAD + D-Lactate ⇌ NADH + Pyruvate + H+  (cytosol)
   Genes: fnc:HMPREF0946_00060 or fnc:HMPREF0946_00041

4. NTP:pyruvate O2-phosphotransferase (rxn01667_c), EC 2.7.1.40
   NTP + Pyruvate ⇌ NDP + Phosphoenolpyruvate + H+  (cytosol)
   Genes: fnc:HMPREF0946_02061

5. Ppdk (rxn20655_c), EC 2.7.9.1
   ATP + Phosphate + Pyruvate → PPi + AMP + Phosphoenolpyruvate + 2 H+  (cytosol)
   Genes: fnt:HMPREF0405_00975

6. Pyruvate Formate Lyase (rxn34258_c), EC 2.3.1.54
   CoA + Pyruvate ⇌ Acetyl-CoA + Formate  (cytosol)
   Genes: fnc:HMPREF0946_01047

7. Oxaloacetate Carboxy-Lyase (Pyruvate-Forming) (rxn00162_c), EC 1.1.1.38, 1.1.1.40, 4.1.1.112
   Oxaloacetate + H+ → CO2 + Pyruvate  (cytosol)
   Genes: fnc:HMPREF0946_02021

Genes: ssif:AL483_04090, fnt:HMPREF0405_00630, haxi:HAALTHF_35130n, fnc:HMPREF0946_02061, fnt:HMPREF0405_00975, fnc:HMPREF0946_00509, fnt:HMPREF0405_00398, fnc:HMPREF0946_02021, fnc:HMPREF0946_01047, fnc:HMPREF0946_00060, fnc:HMPREF0946_00041